Pathway: Nitrogen cycle - Sphingobacterium sp. DR205
KEGG pathway spdr01310
Organism: Sphingobacterium sp. DR205 (Prokaryotes > Bacteria > Bacteroidota > Sphingobacterium)
The steps and any description are KEGG's general ones. This genome's genes are matched to them by orthology.
Class: Pathway map

Assimilatory nitrate reduction, nitrate => ammonia (module M00531, partly present):
1) Nitrate => Nitrite. Nitrite + H2O + 2 Oxidized ferredoxin <=> Nitrate + 2 Reduced ferredoxin (R00791, EC 1.7.7.2). Catalysed by ferredoxin-nitrate reductase: G6053_07500.
2) Nitrite => Ammonia. Ammonia + 3 NAD+ + 2 H2O <=> Nitrite + 3 NADH + 3 H+ (R00787, EC 1.7.1.15). Catalysed by nitrite reductase (NADH) large subunit: nirB (G6053_22270); nitrite reductase (NADH) small subunit: nirD (G6053_22265).
